One subsystem of 1340842.3 (emmamglass/PATHGENN), a genome-scale metabolic model of Campylobacter jejuni subsp. jejuni str. RM3420: 8 reactions and 7 genes.
The model file names no subsystems; reactions are grouped by the subsystem or pathway that their identifiers have in BiGG, VMH, KEGG or MetaCyc, so a group may be only a fragment of its pathway.
The model names genes by KEGG entries, such as cji:CJSA_0652. These are probably homologs, not this organism's own genes.

- Propionate + ATP => Propionyladenylate + PPi in the cytosol. ATP:propanoate adenyltransferase (EC 6.2.1.1, 6.2.1.17), encoded by cje:Cj1537c.
- CoA + Propionyladenylate <=> AMP + H+ + Propionyl-CoA in the cytosol. Propionyladenylate:Coa Propionyltransferase (EC 6.2.1.1, 6.2.1.17), encoded by cje:Cj1537c.
- Propionyl-CoA + Phosphate <=> Propionyl phosphate + CoA in the cytosol. PTAALT-RXN (EC 2.3.1.-, 2.3.1.222, 2.3.1.8), encoded by cji:CJSA_0652.
- ATP + Propionate <=> ADP + Propionyl phosphate in the cytosol. ATP:propanoate phosphotransferase (EC 2.7.2.1, 2.7.2.15), encoded by cjn:ICDCCJ07001_626.
- 1-Aminocyclopropane-1-carboxylate + H2O <=> NH3 + 2-Oxobutyrate in the cytosol. 1-Aminocyclopropane-1-Carboxylate Deaminase (EC 3.5.99.7, 4.1.99.4-), encoded by cjj:CJJ81176_0628.
- 2-Hydroxybutyrate + NAD <=> NADH + H+ + 2-Oxobutyrate in the cytosol. 2-Hydroxybutyrate:NAD+ oxidoreductase (EC 1.1.1.27), encoded by cjer:H730_06775.
- 2-Methylcitrate <=> H2O + cis-2-Methylaconitate in the cytosol. 2-Hydroxybutane-1,2,3-tricarboxylate hydro-lyase (EC 4.2.1.79), encoded by mro:MROS_2219.
- cis-2-Methylaconitate + H2O <=> Methylisocitrate in the cytosol. 2-Methylisocitrate Dehydratase (EC 4.2.1.99), encoded by cjn:ICDCCJ07001_804.

Genes: cjn:ICDCCJ07001_804, cji:CJSA_0652, cje:Cj1537c, cjn:ICDCCJ07001_626, cjj:CJJ81176_0628, cjer:H730_06775, mro:MROS_2219

Subsystem: Propanoate metabolism